One subsystem of AGORA2 Escherichia coli 2770900, a genome-scale metabolic model of Escherichia coli 2770900, version 2.01: 1158 reactions (part 5 of 6).

reaction | equation | compartment | EC | gene rule | PMID
Menaquinone 8 diffusion extracellular to periplasm | Menaquinone 8 [extracellular space] <-> Menaquinone 8 [periplasm] | several | - | - | -
Mn2+ diffusion extracellular to periplasm | Mn2+ [extracellular space] <-> Mn2+ [periplasm] | several | - | - | -
manganese transport in via proton symport, periplasmatic | H+ [periplasm] + Mn2+ [periplasm] -> H+ [cytosol] + Mn2+ [cytosol] | several | - | - | -
D-Mannitol diffusion extracellular to periplasm | D-Mannitol [extracellular space] <-> D-Mannitol [periplasm] | several | - | - | -
mannitol transport via PEP:Pyr PTS, periplasmatic | D-Mannitol [periplasm] + Phosphoenolpyruvate [cytosol] -> D-Mannitol 1-phosphate [cytosol] + Pyruvate [cytosol] | several | - | - | -
3-(n-Morpholino)Propanesulfonic Acid diffusion extracellular to periplasm | 3-(n-Morpholino)Propanesulfonic Acid [extracellular space] <-> 3-(n-Morpholino)Propanesulfonic Acid [periplasm] | several | - | - | -
MOPS transport via ABC system, periplasmatic | ATP [cytosol] + H2O [cytosol] + 3-(n-Morpholino)Propanesulfonic Acid [periplasm] -> ADP [cytosol] + H+ [cytosol] + 3-(n-Morpholino)Propanesulfonic Acid [cytosol] + phosphate [cytosol] | several | - | - | -
Menaquinone 7 secretion, periplasmatic | Menaquinone 7 [cytosol] -> Menaquinone 7 [periplasm] | several | - | - | -
Menaquinone 7 diffusion extracellular to periplasm | Menaquinone 7 [extracellular space] <-> Menaquinone 7 [periplasm] | several | - | - | -
Morphine 3-Glucuronide diffusion extracellular to periplasm | Morphine 3-Glucuronide [extracellular space] <-> Morphine 3-Glucuronide [periplasm] | several | - | - | -
Glucuronate transport in via proton symport Morphine 3-Glucuronide, periplasmatic | H+ [periplasm] + Morphine 3-Glucuronide [periplasm] -> H+ [cytosol] + Morphine 3-Glucuronide [cytosol] | several | - | - | -
Morphine 6-Glucuronide diffusion extracellular to periplasm | Morphine 6-Glucuronide [extracellular space] <-> Morphine 6-Glucuronide [periplasm] | several | - | - | -
Glucuronate transport in via proton symport Morphine 6-Glucuronide, periplasmatic | H+ [periplasm] + Morphine 6-Glucuronide [periplasm] -> H+ [cytosol] + Morphine 6-Glucuronide [cytosol] | several | - | - | -
beta-glucuronidase reaction product export Morphine, periplasmatic | Morphine [cytosol] -> Morphine [periplasm] | several | - | - | -
Morphine diffusion extracellular to periplasm | Morphine [extracellular space] <-> Morphine [periplasm] | several | - | - | -
methanesulfonate diffusion extracellular to periplasm | methanesulfonate [extracellular space] <-> methanesulfonate [periplasm] | several | - | - | -
methanesulfonate transport via ABC system (periplasm), periplasmatic | ATP [cytosol] + H2O [cytosol] + methanesulfonate [periplasm] -> ADP [cytosol] + H+ [cytosol] + methanesulfonate [cytosol] + phosphate [cytosol] | several | - | - | -
Transport of Thf, Extracellular , periplasmatic | 5-Methyltetrahydrofolate [cytosol] -> 5-Methyltetrahydrofolate [periplasm] | several | - | - | -
Metronidazole Beta-D-Glucuronide diffusion extracellular to periplasm | Metronidazole Beta-D-Glucuronide [extracellular space] <-> Metronidazole Beta-D-Glucuronide [periplasm] | several | - | - | -
Glucuronate transport in via proton symport Metronidazole Beta-D-Glucuronide, periplasmatic | H+ [periplasm] + Metronidazole Beta-D-Glucuronide [periplasm] -> H+ [cytosol] + Metronidazole Beta-D-Glucuronide [cytosol] | several | - | - | -
beta-glucuronidase reaction product export Metronidazole, periplasmatic | Metronidazole [cytosol] -> Metronidazole [periplasm] | several | - | - | -
Metronidazole diffusion extracellular to periplasm | Metronidazole [extracellular space] <-> Metronidazole [periplasm] | several | - | - | -
Sodium diffusion extracellular to periplasm | Sodium [extracellular space] <-> Sodium [periplasm] | several | - | - | -
Nicotinic acid transport by proton symport reversible, periplasmatic | H+ [cytosol] + Nicotinate [cytosol] <-> H+ [periplasm] + Nicotinate [periplasm] | several | - | - | -
Nicotinate diffusion extracellular to periplasm | Nicotinate [extracellular space] <-> Nicotinate [periplasm] | several | - | - | -
Sodium Proton Antiporter (H:Na Is 1:1), periplasmatic | H+ [periplasm] + Sodium [cytosol] <-> H+ [cytosol] + Sodium [periplasm] | several | - | - | -
Nicotinamide transport by proton symport reversible, periplasmatic | H+ [cytosol] + Nicotinamide [cytosol] <-> H+ [periplasm] + Nicotinamide [periplasm] | several | - | - | -
Nicotinamide diffusion extracellular to periplasm | Nicotinamide [extracellular space] <-> Nicotinamide [periplasm] | several | - | - | -
Nitrosochloramphenicol diffusion extracellular to periplasm | Nitrosochloramphenicol [extracellular space] <-> Nitrosochloramphenicol [periplasm] | several | - | - | -
Transport of Ammonium ion, periplasmatic | Ammonium [periplasm] <-> Ammonium [cytosol] | several | - | - | -
Ammonium diffusion extracellular to periplasm | Ammonium [extracellular space] <-> Ammonium [periplasm] | several | - | - | -
NMN diffusion extracellular to periplasm | NMN [extracellular space] <-> NMN [periplasm] | several | - | - | -
NMN permease, periplasmatic | NMN [periplasm] -> NMN [cytosol] | several | - | - | -
Nitrite diffusion extracellular to periplasm | Nitrite [extracellular space] <-> Nitrite [periplasm] | several | - | - | -
nitrite transport in via proton symport, irreversible, periplasmatic | H+ [periplasm] + Nitrite [periplasm] -> H+ [cytosol] + Nitrite [cytosol] | several | - | - | -
nitrate transport in via nitrite antiport, periplasmatic | Nitrite [cytosol] + Nitrate [periplasm] -> Nitrite [periplasm] + Nitrate [cytosol] | several | - | - | -
Nitrate diffusion extracellular to periplasm | Nitrate [extracellular space] <-> Nitrate [periplasm] | several | - | - | -
nitrate transport via ABC system, periplasmatic | ATP [cytosol] + H2O [cytosol] + Nitrate [periplasm] -> ADP [cytosol] + H+ [cytosol] + Nitrate [cytosol] + phosphate [cytosol] | several | 3.6.3.26 | - | -
nitrate transport in via proton symport, periplasmatic | H+ [periplasm] + Nitrate [periplasm] -> H+ [cytosol] + Nitrate [cytosol] | several | - | - | -
Nisoldipine (M5) Glucuronide diffusion extracellular to periplasm | Nisoldipine (M5) Glucuronide [extracellular space] <-> Nisoldipine (M5) Glucuronide [periplasm] | several | - | - | -
Glucuronate transport in via proton symport Nisoldipine (M5) Glucuronide, periplasmatic | H+ [periplasm] + Nisoldipine (M5) Glucuronide [periplasm] -> H+ [cytosol] + Nisoldipine (M5) Glucuronide [cytosol] | several | - | - | -
beta-glucuronidase reaction product export Nisoldipine (M5), periplasmatic | Nisoldipine (M5) [cytosol] -> Nisoldipine (M5) [periplasm] | several | - | - | -
Nisoldipine (M5) diffusion extracellular to periplasm | Nisoldipine (M5) [extracellular space] <-> Nisoldipine (M5) [periplasm] | several | - | - | -
Norverapamil Glucuronide diffusion extracellular to periplasm | Norverapamil Glucuronide [extracellular space] <-> Norverapamil Glucuronide [periplasm] | several | - | - | -
Glucuronate transport in via proton symport Norverapamil Glucuronide, periplasmatic | H+ [periplasm] + Norverapamil Glucuronide [periplasm] -> H+ [cytosol] + Norverapamil Glucuronide [cytosol] | several | - | - | -
Norverapamil diffusion extracellular to periplasm | Norverapamil [extracellular space] <-> Norverapamil [periplasm] | several | - | - | -
Nitrazepam, Benzalin, Neozepam diffusion extracellular to periplasm | Nitrazepam, Benzalin, Neozepam [extracellular space] <-> Nitrazepam, Benzalin, Neozepam [periplasm] | several | - | - | -
N-Hydroxylated Phenacetin Glucuronide diffusion extracellular to periplasm | N-Hydroxylated Phenacetin Glucuronide [extracellular space] <-> N-Hydroxylated Phenacetin Glucuronide [periplasm] | several | - | - | -
Glucuronate transport in via proton symport N-Hydroxylated Phenacetin Glucuronide, periplasmatic | N-Hydroxylated Phenacetin Glucuronide [periplasm] + H+ [periplasm] -> N-Hydroxylated Phenacetin Glucuronide [cytosol] + H+ [cytosol] | several | - | - | -
beta-glucuronidase reaction product export N-Hydroxylated Phenacetin, periplasmatic | N-Hydroxylated Phenacetin [cytosol] -> N-Hydroxylated Phenacetin [periplasm] | several | - | - | -
N-Hydroxylated Phenacetin diffusion extracellular to periplasm | N-Hydroxylated Phenacetin [extracellular space] <-> N-Hydroxylated Phenacetin [periplasm] | several | - | - | -
O2 transport in via diffusion, periplasmatic | O2 [periplasm] -> O2 [cytosol] | several | - | - | -
O2 diffusion extracellular to periplasm | O2 [extracellular space] <-> O2 [periplasm] | several | - | - | -
octadecanoate (n-C18:0) diffusion extracellular to periplasm | octadecanoate (n-C18:0) [extracellular space] <-> octadecanoate (n-C18:0) [periplasm] | several | - | - | -
Octadecanoate transport via proton symport, periplasmatic | H+ [periplasm] + octadecanoate (n-C18:0) [periplasm] -> H+ [cytosol] + octadecanoate (n-C18:0) [cytosol] | several | - | - | -
O-Desmethylepigalantamine Glucuronide diffusion extracellular to periplasm | O-Desmethylepigalantamine Glucuronide [extracellular space] <-> O-Desmethylepigalantamine Glucuronide [periplasm] | several | - | - | -
Glucuronate transport in via proton symport O-Desmethylepigalantamine Glucuronide, periplasmatic | H+ [periplasm] + O-Desmethylepigalantamine Glucuronide [periplasm] -> H+ [cytosol] + O-Desmethylepigalantamine Glucuronide [cytosol] | several | - | - | -
beta-glucuronidase reaction product export O-Desmethylepigalantamine, periplasmatic | O-Desmethylepigalantamine [cytosol] -> O-Desmethylepigalantamine [periplasm] | several | - | - | -
O-Desmethylepigalantamine diffusion extracellular to periplasm | O-Desmethylepigalantamine [extracellular space] <-> O-Desmethylepigalantamine [periplasm] | several | - | - | -
O-Desmethylgalantamine Glucuronide diffusion extracellular to periplasm | O-Desmethylgalantamine Glucuronide [extracellular space] <-> O-Desmethylgalantamine Glucuronide [periplasm] | several | - | - | -
Glucuronate transport in via proton symport O-Desmethylgalantamine Glucuronide, periplasmatic | H+ [periplasm] + O-Desmethylgalantamine Glucuronide [periplasm] -> H+ [cytosol] + O-Desmethylgalantamine Glucuronide [cytosol] | several | - | - | -
beta-glucuronidase reaction product export O-Desmethylgalantamine, periplasmatic | O-Desmethylgalantamine [cytosol] -> O-Desmethylgalantamine [periplasm] | several | - | - | -
O-Desmethylgalantamine diffusion extracellular to periplasm | O-Desmethylgalantamine [extracellular space] <-> O-Desmethylgalantamine [periplasm] | several | - | - | -
Etravarine Monohydroxylated Glucuronide (M7) diffusion extracellular to periplasm | Etravarine Monohydroxylated Glucuronide (M7) [extracellular space] <-> Etravarine Monohydroxylated Glucuronide (M7) [periplasm] | several | - | - | -
Glucuronate transport in via proton symport Etravarine Monohydroxylated Glucuronide (M7), periplasmatic | H+ [periplasm] + Etravarine Monohydroxylated Glucuronide (M7) [periplasm] -> H+ [cytosol] + Etravarine Monohydroxylated Glucuronide (M7) [cytosol] | several | - | - | -
beta-glucuronidase reaction product export Etravarine Monohydroxylated (M1  M2  M3), periplasmatic | Etravarine Monohydroxylated (M1, M2, M3) [cytosol] -> Etravarine Monohydroxylated (M1, M2, M3) [periplasm] | several | - | - | -
Etravarine Monohydroxylated (M1, M2, M3) diffusion extracellular to periplasm | Etravarine Monohydroxylated (M1, M2, M3) [extracellular space] <-> Etravarine Monohydroxylated (M1, M2, M3) [periplasm] | several | - | - | -
Phenobarbital O-Glucuronide diffusion extracellular to periplasm | Phenobarbital O-Glucuronide [extracellular space] <-> Phenobarbital O-Glucuronide [periplasm] | several | - | - | -
Glucuronate transport in via proton symport Phenobarbital O-Glucuronide, periplasmatic | H+ [periplasm] + Phenobarbital O-Glucuronide [periplasm] -> H+ [cytosol] + Phenobarbital O-Glucuronide [cytosol] | several | - | - | -
beta-glucuronidase reaction product export P-Hydroxyphenobarbital, periplasmatic | P-Hydroxyphenobarbital [cytosol] -> P-Hydroxyphenobarbital [periplasm] | several | - | - | -
P-Hydroxyphenobarbital diffusion extracellular to periplasm | P-Hydroxyphenobarbital [extracellular space] <-> P-Hydroxyphenobarbital [periplasm] | several | - | - | -
Oxalate secretion by diffusion, periplasmatic | oxalate(2-) [cytosol] -> oxalate(2-) [periplasm] | several | - | - | -
oxalate(2-) diffusion extracellular to periplasm | oxalate(2-) [extracellular space] <-> oxalate(2-) [periplasm] | several | - | - | -
phenylacetate diffusion extracellular to periplasm | phenylacetate [extracellular space] <-> phenylacetate [periplasm] | several | - | - | -
phenylacetate transport in via proton symporter, periplasmatic | H+ [periplasm] + phenylacetate [periplasm] <-> H+ [cytosol] + phenylacetate [cytosol] | several | - | - | -
Lead diffusion extracellular to periplasm | Lead [extracellular space] <-> Lead [periplasm] | several | - | - | -
Lead (Pb+2) ABC transporter, periplasmatic | ATP [cytosol] + H2O [cytosol] + Lead [cytosol] -> ADP [cytosol] + H+ [cytosol] + Lead [periplasm] + phosphate [cytosol] | several | - | - | -
p-Cresol diffusion extracellular to periplasm | p-Cresol [extracellular space] <-> p-Cresol [periplasm] | several | - | - | -
p-cresol transport via proton symport, periplasmatic | H+ [periplasm] + p-Cresol [periplasm] <-> H+ [cytosol] + p-Cresol [cytosol] | several | - | - | -
Protoheme diffusion extracellular to periplasm | Protoheme [extracellular space] <-> Protoheme [periplasm] | several | - | - | -
Heme transport via ABC system, periplasmatic | ATP [cytosol] + H2O [cytosol] + Protoheme [periplasm] -> ADP [cytosol] + H+ [cytosol] + Protoheme [cytosol] + phosphate [cytosol] | several | - | - | -
L-phenylalanine diffusion extracellular to periplasm | L-phenylalanine [extracellular space] <-> L-phenylalanine [periplasm] | several | - | - | -
L-phenylalanine transport via proton symport, periplasmatic | H+ [periplasm] + L-phenylalanine [periplasm] -> H+ [cytosol] + L-phenylalanine [cytosol] | several | - | - | -
Transport of L-Phenylalanine  via Diffusion, periplasmatic | L-phenylalanine [periplasm] <-> L-phenylalanine [cytosol] | several | - | - | -
3-(3-Hydroxyphenyl)Propionate Glucuronide diffusion extracellular to periplasm | 3-(3-Hydroxyphenyl)Propionate Glucuronide [extracellular space] <-> 3-(3-Hydroxyphenyl)Propionate Glucuronide [periplasm] | several | - | - | -
Glucuronate transport in via proton symport 3-(3-Hydroxyphenyl)Propionate Glucuronide, periplasmatic | H+ [periplasm] + 3-(3-Hydroxyphenyl)Propionate Glucuronide [periplasm] -> H+ [cytosol] + 3-(3-Hydroxyphenyl)Propionate Glucuronide [cytosol] | several | - | - | -
beta-glucuronidase reaction product export 3-(3-hydroxyphenyl)propionate, periplasmatic | p-hydroxyphenylpropionic acid [cytosol] -> p-hydroxyphenylpropionic acid [periplasm] | several | - | - | -
p-hydroxyphenylpropionic acid diffusion extracellular to periplasm | p-hydroxyphenylpropionic acid [extracellular space] <-> p-hydroxyphenylpropionic acid [periplasm] | several | - | - | -
Phenacetin Glucuronide diffusion extracellular to periplasm | Phenacetin Glucuronide [extracellular space] <-> Phenacetin Glucuronide [periplasm] | several | - | - | -
Glucuronate transport in via proton symport Phenacetin Glucuronide, periplasmatic | H+ [periplasm] + Phenacetin Glucuronide [periplasm] -> H+ [cytosol] + Phenacetin Glucuronide [cytosol] | several | - | - | -
Pimelate diffusion extracellular to periplasm | Pimelate [extracellular space] <-> Pimelate [periplasm] | several | - | - | -
pimelate transport via diffusion, reversible, periplasmatic | Pimelate [periplasm] <-> Pimelate [cytosol] | several | - | - | -
phosphate transport via ABC system, periplasmatic | ATP [cytosol] + H2O [cytosol] + phosphate [periplasm] -> ADP [cytosol] + H+ [cytosol] + 2 phosphate [cytosol] | several | - | - | -
PIt6b irreversible, periplasmatic | H+ [periplasm] + phosphate [periplasm] -> H+ [cytosol] + phosphate [cytosol] | several | - | - | -
PIt7ir, periplasmatic | 3 Sodium [periplasm] + phosphate [periplasm] -> 3 Sodium [cytosol] + phosphate [cytosol] | several | - | - | -
hydrogenphosphate diffusion extracellular to periplasm | phosphate [extracellular space] <-> phosphate [periplasm] | several | - | - | -
(R)-Pantothenate diffusion extracellular to periplasm | (R)-Pantothenate [extracellular space] <-> (R)-Pantothenate [periplasm] | several | - | - | -
Pantothenate sodium symporter, periplasmatic | Sodium [periplasm] + (R)-Pantothenate [periplasm] -> Sodium [cytosol] + (R)-Pantothenate [cytosol] | several | - | - | -
Propionate transport via proton symport reversible, periplasmatic | H+ [cytosol] + Propionate [cytosol] <-> H+ [periplasm] + Propionate [periplasm] | several | - | - | -
propionate diffusion extracellular to periplasm | Propionate [extracellular space] <-> Propionate [periplasm] | several | - | - | -
Diphosphate exporter, periplasmatic | Diphosphate [cytosol] -> Diphosphate [periplasm] | several | - | - | -
Diphosphate diffusion extracellular to periplasm | Diphosphate [extracellular space] <-> Diphosphate [periplasm] | several | - | - | -
Phenylpropanoate diffusion extracellular to periplasm | Phenylpropanoate [extracellular space] <-> Phenylpropanoate [periplasm] | several | - | - | -
3-phenylpropionate transport via proton symport, reversible, periplasmatic | H+ [periplasm] + Phenylpropanoate [periplasm] <-> H+ [cytosol] + Phenylpropanoate [cytosol] | several | - | - | -
Probenecid Acyl Beta-D-Glucuronide diffusion extracellular to periplasm | Probenecid Acyl Beta-D-Glucuronide [extracellular space] <-> Probenecid Acyl Beta-D-Glucuronide [periplasm] | several | - | - | -
Glucuronate transport in via proton symport Probenecid Acyl Beta-D-Glucuronide, periplasmatic | H+ [periplasm] + Probenecid Acyl Beta-D-Glucuronide [periplasm] -> H+ [cytosol] + Probenecid Acyl Beta-D-Glucuronide [cytosol] | several | - | - | -
beta-glucuronidase reaction product export Probenecid, periplasmatic | Probenecid [cytosol] -> Probenecid [periplasm] | several | - | - | -
Probenecid diffusion extracellular to periplasm | Probenecid [extracellular space] <-> Probenecid [periplasm] | several | - | - | -
Prontosil Glucuronide diffusion extracellular to periplasm | Prontosil Glucuronide [extracellular space] <-> Prontosil Glucuronide [periplasm] | several | - | - | -
Glucuronate transport in via proton symport Prontosil Glucuronide, periplasmatic | H+ [periplasm] + Prontosil Glucuronide [periplasm] -> H+ [cytosol] + Prontosil Glucuronide [cytosol] | several | - | - | -
beta-glucuronidase reaction product export Prontosil, periplasmatic | Prontosil [cytosol] -> Prontosil [periplasm] | several | - | - | -
Prontosil diffusion extracellular to periplasm | Prontosil [extracellular space] <-> Prontosil [periplasm] | several | - | - | -
Propranolol Glucuronide diffusion extracellular to periplasm | Propranolol Glucuronide [extracellular space] <-> Propranolol Glucuronide [periplasm] | several | - | - | -
Glucuronate transport in via proton symport Propranolol Glucuronide, periplasmatic | H+ [periplasm] + Propranolol Glucuronide [periplasm] -> H+ [cytosol] + Propranolol Glucuronide [cytosol] | several | - | - | -
beta-glucuronidase reaction product export Propranolol, periplasmatic | Propranolol [cytosol] -> Propranolol [periplasm] | several | - | - | -
Propranolol diffusion extracellular to periplasm | Propranolol [extracellular space] <-> Propranolol [periplasm] | several | - | - | -
L-proline diffusion extracellular to periplasm | L-proline [extracellular space] <-> L-proline [periplasm] | several | - | - | -
Transport of Proline via Pat4, periplasmatic | L-proline [periplasm] <-> L-proline [cytosol] | several | - | - | -
L-proline transport via ABC system, periplasmatic | ATP [cytosol] + H2O [cytosol] + L-proline [periplasm] -> ADP [cytosol] + H+ [cytosol] + phosphate [cytosol] + L-proline [cytosol] | several | - | - | -
L proline transport in via proton symport, periplasmatic | H+ [periplasm] + L-proline [periplasm] -> H+ [cytosol] + L-proline [cytosol] | several | - | - | -
Na+/Proline-L Symporter, periplasmatic | Sodium [periplasm] + L-proline [periplasm] -> Sodium [cytosol] + L-proline [cytosol] | several | - | - | -
Paroxetine Mii Glucuronide diffusion extracellular to periplasm | Paroxetine Mii Glucuronide [extracellular space] <-> Paroxetine Mii Glucuronide [periplasm] | several | - | - | -
Glucuronate transport in via proton symport Paroxetine Mii Glucuronide, periplasmatic | H+ [periplasm] + Paroxetine Mii Glucuronide [periplasm] -> H+ [cytosol] + Paroxetine Mii Glucuronide [cytosol] | several | - | - | -
beta-glucuronidase reaction product export Paroxetine Mii, periplasmatic | Paroxetine Mii [cytosol] -> Paroxetine Mii [periplasm] | several | - | - | -
Paroxetine Mii diffusion extracellular to periplasm | Paroxetine Mii [extracellular space] <-> Paroxetine Mii [periplasm] | several | - | - | -
Paroxetine Mi Glucuronide diffusion extracellular to periplasm | Paroxetine Mi Glucuronide [extracellular space] <-> Paroxetine Mi Glucuronide [periplasm] | several | - | - | -
Glucuronate transport in via proton symport Paroxetine Mi Glucuronide, periplasmatic | H+ [periplasm] + Paroxetine Mi Glucuronide [periplasm] -> H+ [cytosol] + Paroxetine Mi Glucuronide [cytosol] | several | - | - | -
beta-glucuronidase reaction product export Paroxetine Mi, periplasmatic | Paroxetine Mi [cytosol] -> Paroxetine Mi [periplasm] | several | - | - | -
Paroxetine Mi diffusion extracellular to periplasm | Paroxetine Mi [extracellular space] <-> Paroxetine Mi [periplasm] | several | - | - | -
pitavastatin-glucuronide diffusion extracellular to periplasm | pitavastatin-glucuronide [extracellular space] <-> pitavastatin-glucuronide [periplasm] | several | - | - | -
Glucuronate transport in via proton symport pitavastatin-glucuronide, periplasmatic | H+ [periplasm] + pitavastatin-glucuronide [periplasm] -> H+ [cytosol] + pitavastatin-glucuronide [cytosol] | several | - | - | -
beta-glucuronidase reaction product export pitavastatin, periplasmatic | pitavastatin [cytosol] -> pitavastatin [periplasm] | several | - | - | -
pitavastatin diffusion extracellular to periplasm | pitavastatin [extracellular space] <-> pitavastatin [periplasm] | several | - | - | -
pravastatin glucuronide diffusion extracellular to periplasm | pravastatin glucuronide [extracellular space] <-> pravastatin glucuronide [periplasm] | several | - | - | -
Glucuronate transport in via proton symport pravastatin glucuronide, periplasmatic | H+ [periplasm] + pravastatin glucuronide [periplasm] -> H+ [cytosol] + pravastatin glucuronide [cytosol] | several | - | - | -
beta-glucuronidase reaction product export pravastatin, periplasmatic | pravastatin [cytosol] -> pravastatin [periplasm] | several | - | - | -
pravastatin diffusion extracellular to periplasm | pravastatin [extracellular space] <-> pravastatin [periplasm] | several | - | - | -
Pyridoxamine diffusion extracellular to periplasm | Pyridoxamine [extracellular space] <-> Pyridoxamine [periplasm] | several | - | - | -
Pyridoxamine transport via ECF transporter, periplasmatic | ATP [cytosol] + H2O [cytosol] + Pyridoxamine [periplasm] -> ADP [cytosol] + H+ [cytosol] + phosphate [cytosol] + Pyridoxamine [cytosol] | several | - | - | -
Pyridoxine diffusion extracellular to periplasm | Pyridoxine [extracellular space] <-> Pyridoxine [periplasm] | several | - | - | -
Pyridoxine transport via ECF transporter, periplasmatic | ATP [cytosol] + H2O [cytosol] + Pyridoxine [periplasm] -> ADP [cytosol] + H+ [cytosol] + phosphate [cytosol] + Pyridoxine [cytosol] | several | - | - | -
Pyridoxal diffusion extracellular to periplasm | Pyridoxal [extracellular space] <-> Pyridoxal [periplasm] | several | - | - | -
Pyridoxal transport via ECF transporter, periplasmatic | ATP [cytosol] + H2O [cytosol] + Pyridoxal [periplasm] -> ADP [cytosol] + H+ [cytosol] + phosphate [cytosol] + Pyridoxal [cytosol] | several | - | - | -
Lactam N-Glucuronide Of R406 diffusion extracellular to periplasm | Lactam N-Glucuronide Of R406 [extracellular space] <-> Lactam N-Glucuronide Of R406 [periplasm] | several | - | - | -
Glucuronate transport in via proton symport Lactam N-Glucuronide Of R406, periplasmatic | H+ [periplasm] + Lactam N-Glucuronide Of R406 [periplasm] -> H+ [cytosol] + Lactam N-Glucuronide Of R406 [cytosol] | several | - | - | -
beta-glucuronidase reaction product export R406, periplasmatic | R406 [cytosol] -> R406 [periplasm] | several | - | - | -
R406 diffusion extracellular to periplasm | R406 [extracellular space] <-> R406 [periplasm] | several | - | - | -
Glucuronide R529 diffusion extracellular to periplasm | Glucuronide R529 [extracellular space] <-> Glucuronide R529 [periplasm] | several | - | - | -
Glucuronate transport in via proton symport Glucuronide R529, periplasmatic | H+ [periplasm] + Glucuronide R529 [periplasm] -> H+ [cytosol] + Glucuronide R529 [cytosol] | several | - | - | -
beta-glucuronidase reaction product export R529, periplasmatic | R529 [cytosol] -> R529 [periplasm] | several | - | - | -
R529 diffusion extracellular to periplasm | R529 [extracellular space] <-> R529 [periplasm] | several | - | - | -
R788 (Fostamatinib) diffusion extracellular to periplasm | R788 (Fostamatinib) [extracellular space] <-> R788 (Fostamatinib) [periplasm] | several | - | - | -
regorafenib-N-?î?Ö-glucuronide diffusion extracellular to periplasm | regorafenib-N-ß-glucuronide [extracellular space] <-> regorafenib-N-ß-glucuronide [periplasm] | several | - | - | -
Glucuronate transport in via proton symport regorafenib-glucuronide, periplasmatic | H+ [periplasm] + regorafenib-N-ß-glucuronide [periplasm] -> H+ [cytosol] + regorafenib-N-ß-glucuronide [cytosol] | several | - | - | -
beta-glucuronidase reaction product export regorafenib, periplasmatic | Regorafenib [cytosol] -> Regorafenib [periplasm] | several | - | - | -
Regorafenib diffusion extracellular to periplasm | Regorafenib [extracellular space] <-> Regorafenib [periplasm] | several | - | - | -
Repaglinide Acyl-Beta-D-Glucuronide diffusion extracellular to periplasm | Repaglinide Acyl-Beta-D-Glucuronide [extracellular space] <-> Repaglinide Acyl-Beta-D-Glucuronide [periplasm] | several | - | - | -
Glucuronate transport in via proton symport Repaglinide Acyl-Beta-D-Glucuronide, periplasmatic | H+ [periplasm] + Repaglinide Acyl-Beta-D-Glucuronide [periplasm] -> H+ [cytosol] + Repaglinide Acyl-Beta-D-Glucuronide [cytosol] | several | - | - | -
beta-glucuronidase reaction product export Repaglinide, periplasmatic | Repaglinide [cytosol] -> Repaglinide [periplasm] | several | - | - | -
Repaglinide diffusion extracellular to periplasm | Repaglinide [extracellular space] <-> Repaglinide [periplasm] | several | - | - | -
Riboflavin diffusion extracellular to periplasm | Riboflavin [extracellular space] <-> Riboflavin [periplasm] | several | - | - | -
riboflavin transport in via proton symport reversible, periplasmatic | H+ [periplasm] + Riboflavin [periplasm] <-> H+ [cytosol] + Riboflavin [cytosol] | several | - | - | -
D-ribose diffusion extracellular to periplasm | D-ribose [extracellular space] <-> D-ribose [periplasm] | several | - | - | -
D-ribose transport via ABC system, periplasmatic | ATP [cytosol] + H2O [cytosol] + D-ribose [periplasm] -> ADP [cytosol] + H+ [cytosol] + phosphate [cytosol] + D-ribose [cytosol] | several | 3.6.3.17 | - | -
D-ribose transport out via ABC system, periplasmatic | ATP [cytosol] + H2O [cytosol] + D-ribose [cytosol] -> ADP [cytosol] + H+ [cytosol] + phosphate [cytosol] + D-ribose [periplasm] | several | - | - | -
L-Rhamnose diffusion extracellular to periplasm | L-Rhamnose [extracellular space] <-> L-Rhamnose [periplasm] | several | - | - | -
L-rhamnose transport via proton symport, periplasmatic | H+ [periplasm] + L-Rhamnose [periplasm] <-> H+ [cytosol] + L-Rhamnose [cytosol] | several | - | - | -
SKF 104557 Carbamyl Glucuronide diffusion extracellular to periplasm | SKF 104557 Carbamyl Glucuronide [extracellular space] <-> SKF 104557 Carbamyl Glucuronide [periplasm] | several | - | - | -
Glucuronate transport in via proton symport SKF 104557 Carbamyl Glucuronide, periplasmatic | H+ [periplasm] + SKF 104557 Carbamyl Glucuronide [periplasm] -> H+ [cytosol] + SKF 104557 Carbamyl Glucuronide [cytosol] | several | - | - | -
beta-glucuronidase reaction product export SKF 104557  (N-Despropyl Ropinirole), periplasmatic | SKF 104557 (N-Despropyl Ropinirole) [cytosol] -> SKF 104557 (N-Despropyl Ropinirole) [periplasm] | several | - | - | -
SKF 104557  (N-Despropyl Ropinirole) diffusion extracellular to periplasm | SKF 104557 (N-Despropyl Ropinirole) [extracellular space] <-> SKF 104557 (N-Despropyl Ropinirole) [periplasm] | several | - | - | -
SKF 96990 Glucuronide diffusion extracellular to periplasm | SKF 96990 Glucuronide [extracellular space] <-> SKF 96990 Glucuronide [periplasm] | several | - | - | -
Glucuronate transport in via proton symport SKF 96990 Glucuronide, periplasmatic | H+ [periplasm] + SKF 96990 Glucuronide [periplasm] -> H+ [cytosol] + SKF 96990 Glucuronide [cytosol] | several | - | - | -
beta-glucuronidase reaction product export SKF 96990, periplasmatic | SKF 96990 [cytosol] -> SKF 96990 [periplasm] | several | - | - | -
SKF 96990 diffusion extracellular to periplasm | SKF 96990 [extracellular space] <-> SKF 96990 [periplasm] | several | - | - | -
SKF 89124 Glucuronide diffusion extracellular to periplasm | SKF 89124 Glucuronide [extracellular space] <-> SKF 89124 Glucuronide [periplasm] | several | - | - | -
Glucuronate transport in via proton symport SKF 89124 Glucuronide, periplasmatic | H+ [periplasm] + SKF 89124 Glucuronide [periplasm] -> H+ [cytosol] + SKF 89124 Glucuronide [cytosol] | several | - | - | -
beta-glucuronidase reaction product export Hydroxy Ropinirole, periplasmatic | Hydroxy Ropinirole [cytosol] -> Hydroxy Ropinirole [periplasm] | several | - | - | -
Hydroxy Ropinirole diffusion extracellular to periplasm | Hydroxy Ropinirole [extracellular space] <-> Hydroxy Ropinirole [periplasm] | several | - | - | -
rosuvastatin-glucuronide diffusion extracellular to periplasm | rosuvastatin-glucuronide [extracellular space] <-> rosuvastatin-glucuronide [periplasm] | several | - | - | -
Glucuronate transport in via proton symport rosuvastatin-glucuronide, periplasmatic | H+ [periplasm] + rosuvastatin-glucuronide [periplasm] -> H+ [cytosol] + rosuvastatin-glucuronide [cytosol] | several | - | - | -
beta-glucuronidase reaction product export rosuvastatin, periplasmatic | rosuvastatin [cytosol] -> rosuvastatin [periplasm] | several | - | - | -
rosuvastatin diffusion extracellular to periplasm | rosuvastatin [extracellular space] <-> rosuvastatin [periplasm] | several | - | - | -
R-6-Hydroxywarfarin Glucuronate diffusion extracellular to periplasm | R-6-Hydroxywarfarin Glucuronate [extracellular space] <-> R-6-Hydroxywarfarin Glucuronate [periplasm] | several | - | - | -
Glucuronate transport in via proton symport R-6-Hydroxywarfarin Glucuronate, periplasmatic | R-6-Hydroxywarfarin Glucuronate [periplasm] + H+ [periplasm] -> R-6-Hydroxywarfarin Glucuronate [cytosol] + H+ [cytosol] | several | - | - | -
beta-glucuronidase reaction product export R-6-Hydroxywarfarin, periplasmatic | R-6-Hydroxywarfarin [cytosol] -> R-6-Hydroxywarfarin [periplasm] | several | - | - | -
R-6-Hydroxywarfarin diffusion extracellular to periplasm | R-6-Hydroxywarfarin [extracellular space] <-> R-6-Hydroxywarfarin [periplasm] | several | - | - | -
R-7-Hydroxy Warfarin Glucuronate diffusion extracellular to periplasm | R-7-Hydroxy Warfarin Glucuronate [extracellular space] <-> R-7-Hydroxy Warfarin Glucuronate [periplasm] | several | - | - | -
Glucuronate transport in via proton symport R-7-Hydroxy Warfarin Glucuronate, periplasmatic | R-7-Hydroxy Warfarin Glucuronate [periplasm] + H+ [periplasm] -> R-7-Hydroxy Warfarin Glucuronate [cytosol] + H+ [cytosol] | several | - | - | -
beta-glucuronidase reaction product export R-7-Hydroxywarfarin, periplasmatic | R-7-Hydroxywarfarin [cytosol] -> R-7-Hydroxywarfarin [periplasm] | several | - | - | -
R-7-Hydroxywarfarin diffusion extracellular to periplasm | R-7-Hydroxywarfarin [extracellular space] <-> R-7-Hydroxywarfarin [periplasm] | several | - | - | -
R-8-Hydroxywarfarin Glucuronate diffusion extracellular to periplasm | R-8-Hydroxywarfarin Glucuronate [extracellular space] <-> R-8-Hydroxywarfarin Glucuronate [periplasm] | several | - | - | -
Glucuronate transport in via proton symport R-8-Hydroxywarfarin Glucuronate, periplasmatic | R-8-Hydroxywarfarin Glucuronate [periplasm] + H+ [periplasm] -> R-8-Hydroxywarfarin Glucuronate [cytosol] + H+ [cytosol] | several | - | - | -
beta-glucuronidase reaction product export R-8-Hydroxywarfarin, periplasmatic | R-8-Hydroxywarfarin [cytosol] -> R-8-Hydroxywarfarin [periplasm] | several | - | - | -
R-8-Hydroxywarfarin diffusion extracellular to periplasm | R-8-Hydroxywarfarin [extracellular space] <-> R-8-Hydroxywarfarin [periplasm] | several | - | - | -
Salicin diffusion extracellular to periplasm | Salicin [extracellular space] <-> Salicin [periplasm] | several | - | - | -
salicin transport via PEP:Pyr PTS, periplasmatic | Phosphoenolpyruvate [cytosol] + Salicin [periplasm] -> Pyruvate [cytosol] + Salicin 6-phosphate [cytosol] | several | - | - | -
D-glucitol diffusion extracellular to periplasm | D-glucitol [extracellular space] <-> D-glucitol [periplasm] | several | - | - | -
D sorbitol transport via PEPPyr PTS, periplasmatic | Phosphoenolpyruvate [cytosol] + D-glucitol [periplasm] -> Pyruvate [cytosol] + D-Sorbitol 6-phosphate [cytosol] | several | - | - | -
beta-glucuronidase reaction product export Sb-611855 (Intermediate Of M3), periplasmatic | Sb-611855 (Intermediate Of M3) [cytosol] -> Sb-611855 (Intermediate Of M3) [periplasm] | several | - | - | -
Sb-611855 (Intermediate Of M3) diffusion extracellular to periplasm | Sb-611855 (Intermediate Of M3) [extracellular space] <-> Sb-611855 (Intermediate Of M3) [periplasm] | several | - | - | -
beta-glucuronidase reaction product export Sb_Y (Intermediate Of M4), periplasmatic | Sb_Y (Intermediate Of M4) [cytosol] -> Sb_Y (Intermediate Of M4) [periplasm] | several | - | - | -
Sb_Y (Intermediate Of M4) diffusion extracellular to periplasm | Sb_Y (Intermediate Of M4) [extracellular space] <-> Sb_Y (Intermediate Of M4) [periplasm] | several | - | - | -

Subsystem: Transport, periplasmatic